Organism: Homo sapiens
Category: Metabolic

Summary
A triglyceride (TG, triacylglycerol, TAG, or triacylglyceride) is an ester derived from glycerol and three fatty acids. Triglycerides are the main constituents of body fat in humans and other animals, as well as vegetable fat. They are also present in the blood to enable the bidirectional transference of adipose fat and blood glucose from the liver, and are a major component of human skin oils. (Wikipedia) De novo biosynthesis of triglycerides is also known as the phosphatidic acid pathway, and it is mainly associated with the liver and adipose tissue. All membrane-localized enzymes are coloured dark green in the image. First, dihydroxyacetone phosphate (or glycerone phosphate) from glycolysis is used by the cytosolic enzyme glycerol-3-phosphate dehydrogenase [NAD(+)] to synthesize sn-glycerol 3-phosphate. Second, the mitochondrial outer membrane enzyme glycerol-3-phosphate acyltransferase esterifies an acyl-group to the sn-1 position of sn-glycerol 3-phosphate to form 1-acyl-sn-glycerol 3-phosphate (lysophosphatidic acid or LPA). The next three steps are localized to the endoplasmic reticulum membrane. The enzyme 1-acyl-sn-glycerol-3-phosphate acyltransferase converts LPA into phosphatidic acid (1,2-diacyl-sn-glycerol 3-phosphate) by esterifying an acyl-group to the sn-2 position of the glycerol backbone. Next, magnesium-dependent phosphatidate phosphatase catalyzes the conversion of phosphatidic acid into diacylglycerol. Last, the enzyme diacylglycerol O-acyltransferase synthesizes triacylglycerol from diacylglycerol and a fatty acyl-CoA.

Reactions and transport
1. NADH + Dihydroxyacetone phosphate + Hydrogen Ion => NAD + Glycerol 3-phosphate; catalyst: Glycerol-3-phosphate dehydrogenase [NAD(+)], cytoplasmic (GPD1)
2. Oleoyl-CoA + Glycerol 3-phosphate => Coenzyme A + LPA(18:1(9Z)/0:0); catalyst: Glycerol-3-phosphate acyltransferase 1, mitochondrial (GPAM)
3. Clupanodonoyl-CoA + LPA(18:1(9Z)/0:0) => Coenzyme A + PA(18:1(9Z)/22:5(7Z,10Z,13Z,16Z,19Z)); catalyst: 1-acyl-sn-glycerol-3-phosphate acyltransferase alpha (AGPAT1)
4. Water + PA(18:1(9Z)/22:5(7Z,10Z,13Z,16Z,19Z)) => DG(18:1(9Z)/22:5(7Z,10Z,13Z,16Z,19Z)/0:0) + Phosphate; catalyst: Phosphatidate phosphatase LPIN1 (LPIN1)
5. Nervonoyl-CoA + DG(18:1(9Z)/22:5(7Z,10Z,13Z,16Z,19Z)/0:0) => Coenzyme A + TG(18:1(9Z)/22:5(7Z,10Z,13Z,16Z,19Z)/24:1(15Z)); catalyst: Diacylglycerol O-acyltransferase 1 (DGAT1)

Linked pathways
Glycolysis via Dihydroxyacetone phosphate

Proteins
Glycerol-3-phosphate acyltransferase 1, mitochondrial (GPAM, Q9HCL2); Glycerol-3-phosphate dehydrogenase [NAD(+)], cytoplasmic (GPD1, P21695); 1-acyl-sn-glycerol-3-phosphate acyltransferase alpha (AGPAT1, Q99943); Diacylglycerol O-acyltransferase 1 (DGAT1, O75907); Phosphatidate phosphatase LPIN1 (LPIN1, Q14693)

Metabolites
Clupanodonoyl-CoA; Coenzyme A; DG(18:1(9Z)/22:5(7Z,10Z,13Z,16Z,19Z)/0:0); Dihydroxyacetone phosphate; Glycerol 3-phosphate; Hydrogen Ion; LPA(18:1(9Z)/0:0); NAD; NADH; Nervonoyl-CoA; Oleoyl-CoA; PA(18:1(9Z)/22:5(7Z,10Z,13Z,16Z,19Z)); Phosphate; TG(18:1(9Z)/22:5(7Z,10Z,13Z,16Z,19Z)/24:1(15Z)); Water

References
PMID 18238778, PMID 21873652, PMID 16214399, PMID 8944226, PMID 24549054, PMID 7772607, PMID 14702039, PMID 17974005

Pathway: De Novo Triacylglycerol Biosynthesis TG(18:1(9Z)/22:5(7Z,10Z,13Z,16Z,19Z)/24:1(15Z)) (SMP0022536, PW023411)